Atrazine degradation in Staphylococcus lugdunensis (strain HKU09-01)
Subsystem of Path2Models BMID000000141211, a genome-scale metabolic model of Staphylococcus lugdunensis (strain HKU09-01). It holds 2 reactions and 8 genes.
The model assigns no subsystems; reactions are grouped by the KEGG pathway of their KEGG reaction, so a group may be only a fragment of its pathway. Arrows are two-way because the pipeline did not curate directions.

reaction | equation | compartment | EC | gene rule | PMID
MNXR5297_i: Urea amidohydrolase | 2 H(+) + urea + H2O <-> CO(2) + 2 NH4(+) | intracellular | 3.5.1.5 | SLGD_00631 or SLGD_00632 or SLGD_00633 or MetaCyc_GHG4_631_MONOMER or MetaCyc_GHG4_632_MONOMER or MetaCyc_GHG4_633_MONOMER | -
MNXR681_i: urea-1-carboxylate amidohydrolase | 3 H(+) + urea-1-carboxylate + H2O <-> 2 CO(2) + 2 NH4(+) | intracellular | 3.5.1.54 | MetaCyc_GHG4_1307_MONOMER or MetaCyc_GHG4_1308_MONOMER | -